Fructose and mannose metabolism in Enterococcus faecalis ATCC 29200
Subsystem of AGORA2 Enterococcus faecalis ATCC 29200, a genome-scale metabolic model of Enterococcus faecalis ATCC 29200, version 2.01. It holds 21 reactions and 34 genes.

1. ATP:erythritol 4-phosphotransferase (ETLPT)
   ATP + Erythritol <=> ADP + D-Erythritol 4-phosphate  (cytosol)
   Genes: UMK_RS12795 or WP_002357138.1

2. Fructose-2, 6-Bisphosphate 2-Phosphatase (FBP26), EC 3.1.3.46
   beta-D-fructofuranose 2,6-bisphosphate(4-) + Water => D-Fructose 6-phosphate + hydrogenphosphate  (cytosol)
   Genes: UMK_RS04705 or WP_002386325.1

3. ADP:D-fructose-6-phosphate 1-phosphotransferase (ADP1P)
   ADP + D-Fructose 6-phosphate <=> AMP + D-Fructose 1,6-bisphosphate + proton  (cytosol)
   Genes: WP_002355101.1 or UMK_RS16680

4. ITP:D-fructose-6-phosphate 1-phosphotransferase (ITPF6PT)
   D-Fructose 6-phosphate + ITP(3-) <=> D-Fructose 1,6-bisphosphate + proton + IDP(3-)  (cytosol)
   Genes: UMK_RS07605

5. mannitol-1-phosphate 5-dehydrogenase (M1PD), EC 1.1.1.17
   D-Mannitol 1-phosphate + Nicotinamide adenine dinucleotide <=> D-Fructose 6-phosphate + proton + Nicotinamide adenine dinucleotide - reduced  (cytosol)
   Genes: (UMK_RS06015 or WP_002386082.1) or (UMK_RS06015 or WP_002386082.1)

6. Mannose-6-Phosphate Isomerase (MAN6PI), EC 5.3.1.8
   D-Mannose 6-phosphate <=> D-Fructose 6-phosphate  (cytosol)
   Genes: WP_002356580.1 or UMK_RS14965

7. sorbitol-6-phosphate dehydrogenase (SBTPD), EC 1.1.1.140
   Nicotinamide adenine dinucleotide + D-Sorbitol 6-phosphate <=> D-Fructose 6-phosphate + proton + Nicotinamide adenine dinucleotide - reduced  (cytosol)
   Genes: (WP_002355987.1 or UMK_RS04310) or (UMK_RS04310 or WP_002355987.1)

8. UTP:D-Fructose-6-Phosphate 1-Phosphotransferase (r0191)
   D-Fructose 6-phosphate + UTP => D-Fructose 1,6-bisphosphate + proton + UDP  (cytosol)
   Genes: UMK_RS07605

9. Fucokinase (FK), EC 2.7.1.52
   ATP + L-fucose => ADP + L-Fucose 1-phosphate + proton  (cytosol)
   Genes: WP_002363177.1 or UMK_RS07375 or UMK_RS07500 or WP_002355534.1

10. Hexokinase (D-Mannose:ATP) (HEX4), EC 2.7.1.1, 2.7.1.7
   ATP + D-Mannose => ADP + proton + D-Mannose 6-phosphate  (cytosol)

11. Phosphomannomutase (PMANM), EC 5.4.2.8
   D-Mannose 1-phosphate <=> D-Mannose 6-phosphate  (cytosol)
   Genes: UMK_RS14400

12. L-rhamnose isomerase (RMI), EC 5.3.1.14
   L-Rhamnose <=> L-Rhamnulose  (cytosol)
   Genes: (UMK_RS06115 or WP_002355309.1) or (WP_002355309.1 or UMK_RS06115)

13. rhamnulokinase (RMK), EC 2.7.1.5
   ATP + L-Rhamnulose => ADP + proton + L-Rhamnulose 1-phosphate  (cytosol)
   Genes: UMK_RS06110 or WP_002364952.1

14. Rhamnulose-1-phosphate aldolase (RMPA), EC 4.1.2.19
   L-Rhamnulose 1-phosphate <=> Dihydroxyacetone phosphate + (S)-lactaldehyde  (cytosol)
   Genes: WP_002385339.1 or UMK_RS06120

15. D-Fructose 1-Phosphate D-Glyceraldehyde-3-Phosphate-Lyase (FBA2), EC 4.1.2.13
   D-Fructose 1-phosphate <=> Dihydroxyacetone phosphate + D-Glyceraldehyde  (cytosol)
   Genes: UMK_RS09765

16. Triokinase (TRIOK), EC 2.7.1.28
   ATP + D-Glyceraldehyde => ADP + Glyceraldehyde 3-phosphate + proton  (cytosol)
   Genes: UMK_RS15220 or WP_002356517.1

17. salicylaldehyde:NAD+ oxidoreductase (SCALDOR)
   Water + Nicotinamide adenine dinucleotide + Salicylaldehyde <=> 2 proton + Nicotinamide adenine dinucleotide - reduced + Salicylic acid, o-Hydroxybenzoic acid  (cytosol)
   Genes: WP_002381968.1 or UMK_RS09820

18. xylose isomerase (XYLI2), EC 5.3.1.5
   D-glucose <=> D-Fructose  (cytosol)
   Genes: (UMK_RS06740 or WP_002364888.1) or (WP_002357685.1 or UMK_RS11015)

19. Hexokinase (D-Fructose:ATP) (HEX7), EC 2.7.1.1, 2.7.1.4
   ATP + D-Fructose => ADP + D-Fructose 6-phosphate + proton  (cytosol)

20. Ketohexokinase (KHK), EC 2.7.1.3
   ATP + D-Fructose => ADP + D-Fructose 1-phosphate + proton  (cytosol)
   Genes: UMK_RS05010

21. UTP:D-Tagatose 6-phosphate 1-phosphotransferase (r0612)
   D-Tagatose 6-phosphate + UTP <=> proton + D-Tagatose 1,6-biphosphate + UDP  (cytosol)
   Genes: UMK_RS07605